ijo1366_reduced (dmccloskey/SBaaS): Cell Envelope Biosynthesis
Organism: Escherichia coli str. K-12 substr. MG1655
13 reactions and 3 genes.

- ATP + 2 D-Alanine → ADP + H+ + D-Alanyl-D-alanine + Phosphate in the cytoplasm. D-alanine-D-alanine ligase (reversible) (EC 6.3.2.4), encoded by ddlA [b0381] or ddlB [b0092].
- Nicotinamide adenine dinucleotide phosphate - reduced + L-Glutamate + L-Alanine + meso-2,6-Diaminoheptanedioate + Undecaprenyl diphosphate + 2 UDP-N-acetyl-D-glucosamine + 4 ATP + Phosphoenolpyruvate + D-Alanyl-D-alanine + H2O → Nicotinamide adenine dinucleotide phosphate + UDP + 6 Phosphate + Undecaprenyl-diphospho-N-acetylmuramoyl-(N-acetylglucosamine)-L-ala-D-glu-meso-2,6-diaminopimeloyl-D-ala-D-ala + 4 ADP + 5 H+ + UMP in the cytoplasm. CELLENV_1, no gene assigned.
- D-Glucose 1-phosphate + UTP + H+ → Diphosphate + UDPglucose in the cytoplasm. UTP-glucose-1-phosphate uridylyltransferase (irreversible) (EC 2.7.7.64, 2.7.7.9), encoded by galU [b1236].
- Acetyl-CoA + UTP + L-Glutamine + D-Fructose 6-phosphate → L-Glutamate + Diphosphate + UDP-N-acetyl-D-glucosamine + Coenzyme A in the cytoplasm. CELLENV_5, no gene assigned.
- 3 Nicotinamide adenine dinucleotide - reduced + 8 H+ + 3 Nicotinamide adenine dinucleotide phosphate - reduced + 2 Malonyl-[acyl-carrier protein] + Acetoacetyl-ACP → Octanoyl-ACP (n-C8:0ACP) + 3 Nicotinamide adenine dinucleotide phosphate + 2 acyl carrier protein + 2 CO2 + 3 Nicotinamide adenine dinucleotide + 3 H2O in the cytoplasm. CELLENV_6, no gene assigned.
- Octanoyl-ACP (n-C8:0ACP) + Malonyl-[acyl-carrier protein] + Nicotinamide adenine dinucleotide phosphate - reduced + 2 H+ → acyl carrier protein + Nicotinamide adenine dinucleotide phosphate + H2O + trans-Dec-2-enoyl-[acyl-carrier protein] + CO2 in the cytoplasm. CELLENV_11, no gene assigned.
- 2 Nicotinamide adenine dinucleotide - reduced + Malonyl-[acyl-carrier protein] + Nicotinamide adenine dinucleotide phosphate - reduced + trans-Dec-2-enoyl-[acyl-carrier protein] + 4 H+ → 2 Nicotinamide adenine dinucleotide + acyl carrier protein + Dodecanoyl-ACP (n-C12:0ACP) + Nicotinamide adenine dinucleotide phosphate + H2O + CO2 in the cytoplasm. CELLENV_4, no gene assigned.
- 2 H+ + Dodecanoyl-ACP (n-C12:0ACP) + Nicotinamide adenine dinucleotide phosphate - reduced + Malonyl-[acyl-carrier protein] → Nicotinamide adenine dinucleotide phosphate + (R)-3-Hydroxytetradecanoyl-[acyl-carrier protein] + CO2 + acyl carrier protein in the cytoplasm. CELLENV_9, no gene assigned.
- Nicotinamide adenine dinucleotide - reduced + H+ + (R)-3-Hydroxytetradecanoyl-[acyl-carrier protein] → Nicotinamide adenine dinucleotide + H2O + Myristoyl-ACP (n-C14:0ACP) in the cytoplasm. CELLENV_10, no gene assigned.
- Nicotinamide adenine dinucleotide - reduced + 3 H+ + Nicotinamide adenine dinucleotide phosphate - reduced + Myristoyl-ACP (n-C14:0ACP) + Malonyl-[acyl-carrier protein] → Palmitoyl-ACP (n-C16:0ACP) + Nicotinamide adenine dinucleotide phosphate + acyl carrier protein + CO2 + Nicotinamide adenine dinucleotide + H2O in the cytoplasm. CELLENV_3, no gene assigned.
- 3 Nicotinamide adenine dinucleotide - reduced + 3 Nicotinamide adenine dinucleotide phosphate - reduced + 9 H+ + trans-Dec-2-enoyl-[acyl-carrier protein] + 3 Malonyl-[acyl-carrier protein] → 3 acyl carrier protein + 3 Nicotinamide adenine dinucleotide phosphate + 3 CO2 + 3 Nicotinamide adenine dinucleotide + cis-hexadec-9-enoyl-[acyl-carrier protein] (n-C16:1) + 3 H2O in the cytoplasm. CELLENV_7, no gene assigned.
- Nicotinamide adenine dinucleotide - reduced + Malonyl-[acyl-carrier protein] + Nicotinamide adenine dinucleotide phosphate - reduced + cis-hexadec-9-enoyl-[acyl-carrier protein] (n-C16:1) + 3 H+ → acyl carrier protein + Nicotinamide adenine dinucleotide phosphate + H2O + cis-octadec-11-enoyl-[acyl-carrier protein] (n-C18:1) + Nicotinamide adenine dinucleotide + CO2 in the cytoplasm. CELLENV_2, no gene assigned.
- Nicotinamide adenine dinucleotide phosphate - reduced + D-Glucose 1-phosphate + dTTP + 2 H+ → Diphosphate + Nicotinamide adenine dinucleotide phosphate + dTDP-L-rhamnose + H2O in the cytoplasm. CELLENV_8, no gene assigned.

Genes: ddlA, ddlB, galU